# Cardiolipin Biosynthesis CL(i-12:0/i-20:0/i-18:0/a-25:0)[rac] (PW501091)

Organism: Homo sapiens
Category: Metabolic

## Reactions among these elements
1. Dihydroxyacetone phosphate + NADH => Glycerol 3-phosphate + NAD; catalyst: Glycerol-3-phosphate dehydrogenase [NAD(+)], cytoplasmic (GPD1)
2. Isododecanoyl-CoA + Glycerol 3-phosphate => Coenzyme A + LysoPA(i-12:0/0:0); catalyst: Glycerol-3-phosphate acyltransferase (GPAM)
3. LysoPA(i-12:0/0:0) + Isoeicosanoyl-CoA => PA(i-12:0/i-20:0) + Coenzyme A; catalyst: 1-Acyl-sn-glycerol-3-phosphate acyltransferase epsilon (AGPAT5)
4. Cytidine triphosphate + PA(i-12:0/i-20:0) => Pyrophosphate + CDP-DG(i-12:0/i-20:0); catalyst: Phosphatidate cytidylyltransferase 2 (CDS2)
5. CDP-DG(i-12:0/i-20:0) + Glycerol 3-phosphate => PGP(i-12:0/i-20:0) + Cytidine monophosphate; catalyst: CDP-diacylglycerol--glycerol-3-phosphate 3-phosphatidyltransferase, mitochondrial (PGS1)

## Proteins
Glycerol-3-phosphate dehydrogenase [NAD(+)], cytoplasmic (GPD1, P21695); 1-Acyl-sn-glycerol-3-phosphate acyltransferase epsilon (AGPAT5, Q9NUQ2); Phosphatidate cytidylyltransferase 2 (CDS2, O95674); CDP-diacylglycerol--glycerol-3-phosphate 3-phosphatidyltransferase, mitochondrial (PGS1, Q32NB8); Phosphatidylglycerophosphatase and protein-tyrosine phosphatase 1 (PTPMT1, Q8WUK0); Cardiolipin synthase (CRLS1, Q9UJA2); Glycerol-3-phosphate acyltransferase

## Genes in the diagram
GPAM

## Metabolites
CDP-DG(i-12:0/i-20:0); CDP-DG(i-18:0/a-25:0); Coenzyme A; Cytidine monophosphate; Cytidine triphosphate; Dihydroxyacetone phosphate; Glycerol 3-phosphate; Hydrogen Ion; Isododecanoyl-CoA; Isoeicosanoyl-CoA; LysoPA(i-12:0/0:0); NAD; NADH; PA(i-12:0/i-20:0); PG(16:0/16:0); PGP(i-12:0/i-20:0); Phosphate; Pyrophosphate; Water

## Description
Cardiolipin (CL) is an important component of the inner mitochondrial membrane where it constitutes about 20% of the total lipid composition. It is essential for the optimal function of numerous enzymes that are involved in mitochondrial energy metabolism (Wikipedia). Cardiolipin biosynthesis occurs mainly in the mitochondria, but there also exists an alternative synthesis route for CDP-diacylglycerol that takes place in the endoplasmic reticulum. This second route may supplement this pathway. All membrane-localized enzymes are coloured dark green in the image. First, dihydroxyacetone phosphate (or glycerone phosphate) from glycolysis is used by the cytosolic enzyme glycerol-3-phosphate dehydrogenase [NAD(+)] to synthesize sn-glycerol 3-phosphate. Second, the mitochondrial outer membrane enzyme glycerol-3-phosphate acyltransferase esterifies an acyl-group to the sn-1 position of sn-glycerol 3-phosphate to form 1-acyl-sn-glycerol 3-phosphate (lysophosphatidic acid or LPA). Third, the enzyme 1-acyl-sn-glycerol-3-phosphate acyltransferase converts LPA into phosphatidic acid (PA or 1,2-diacyl-sn-glycerol 3-phosphate) by esterifying an acyl-group to the sn-2 position of the glycerol backbone. PA is then transferred to the inner mitochondrial membrane to continue cardiolipin synthesis. Fourth, magnesium-dependent phosphatidate cytidylyltransferase catalyzes the conversion of PA into CDP-diacylglycerol. Fifth, CDP-diacylglycerol--glycerol-3-phosphate 3-phosphatidyltransferase synthesizes phosphatidylglycerophosphate (PGP). Sixth, phosphatidylglycerophosphatase and protein-tyrosine phosphatase dephosphorylates PGP to form phosphatidylglycerol (PG). Last, cardiolipin synthase catalyzes the synthesis of cardiolipin by transferring a phosphatidyl group from a second CDP-diacylglycerol to PG. It requires a divalent metal cation cofactor.

## References
PMID 16678169, PMID 21173190, PMID 22409430, PMID 16460752